Pathway: Biosynthesis of nucleotide sugars - Sporomusa sphaeroides
KEGG pathway ssph01250
Organism: Sporomusa sphaeroides (Prokaryotes > Bacteria > other Bacillota > Sporomusa)
The steps and any description are KEGG's general ones. This genome's genes are matched to them by orthology.
Class: Pathway map

## UDP-MurNAc biosynthesis, Fru-6P => UDP-MurNAc (module M00995, complete in this genome)
Step 1: D-Fructose 6-phosphate => D-Glucosamine 6-phosphate. L-Glutamine + D-Fructose 6-phosphate <=> L-Glutamate + D-Glucosamine 6-phosphate (R00768, EC 2.6.1.16). Catalysed by glutamine---fructose-6-phosphate transaminase (isomerizing): glmS_1 (SPSPH_005230).
Step 2: D-Glucosamine 6-phosphate => alpha-D-Glucosamine 1-phosphate. alpha-D-Glucosamine 1-phosphate <=> D-Glucosamine 6-phosphate (R02060, EC 5.4.2.10). Catalysed by phosphoglucosamine mutase: glmM (SPSPH_005220).
Step 3: alpha-D-Glucosamine 1-phosphate => N-Acetyl-alpha-D-glucosamine 1-phosphate. Acetyl-CoA + alpha-D-Glucosamine 1-phosphate <=> CoA + N-Acetyl-alpha-D-glucosamine 1-phosphate (R05332, EC 2.3.1.157). Catalysed by bifunctional UDP-N-acetylglucosamine pyrophosphorylase / glucosamine-1-phosphate N-acetyltransferase: glmU_1 (SPSPH_001980).
Step 4: N-Acetyl-alpha-D-glucosamine 1-phosphate => UDP-N-acetyl-alpha-D-glucosamine. UTP + N-Acetyl-alpha-D-glucosamine 1-phosphate <=> Diphosphate + UDP-N-acetyl-alpha-D-glucosamine (R00416, EC 2.7.7.23). Catalysed by bifunctional UDP-N-acetylglucosamine pyrophosphorylase / glucosamine-1-phosphate N-acetyltransferase: glmU_1.
Step 5: UDP-N-acetyl-alpha-D-glucosamine => UDP-N-acetyl-3-(1-carboxyvinyl)-D-glucosamine. Phosphoenolpyruvate + UDP-N-acetyl-alpha-D-glucosamine <=> UDP-N-acetyl-3-(1-carboxyvinyl)-D-glucosamine + Orthophosphate (R00660, EC 2.5.1.7). Catalysed by UDP-N-acetylglucosamine 1-carboxyvinyltransferase: murA1 (SPSPH_016450), murAA (SPSPH_033720).
Step 6: UDP-N-acetyl-3-(1-carboxyvinyl)-D-glucosamine => UDP-N-acetylmuramate. UDP-N-acetylmuramate + NAD+ <=> UDP-N-acetyl-3-(1-carboxyvinyl)-D-glucosamine + NADH + H+ (R03191, EC 1.3.1.98). Catalysed by UDP-N-acetylmuramate dehydrogenase: murB (SPSPH_023060). Alternatively: UDP-N-acetylmuramate + NADP+ <=> UDP-N-acetyl-3-(1-carboxyvinyl)-D-glucosamine + NADPH + H+ (R03192, EC 1.3.1.98). Catalysed by UDP-N-acetylmuramate dehydrogenase: murB.

## CMP-KDO biosynthesis, ribulose-5P => CMP-KDO (module M00063, complete in this genome)
Step 1: D-Ribulose 5-phosphate => D-Arabinose 5-phosphate. D-Arabinose 5-phosphate <=> D-Ribulose 5-phosphate (R01530, EC 5.3.1.13). Catalysed by arabinose-5-phosphate isomerase: kdsD (SPSPH_033280).
Step 2: D-Arabinose 5-phosphate => 3-Deoxy-D-manno-octulosonate 8-phosphate. 3-Deoxy-D-manno-octulosonate 8-phosphate + Orthophosphate <=> Phosphoenolpyruvate + D-Arabinose 5-phosphate + H2O (R03254, EC 2.5.1.55). Catalysed by 2-dehydro-3-deoxyphosphooctonate aldolase (KDO 8-P synthase): kdsA (SPSPH_033290).
Step 3: 3-Deoxy-D-manno-octulosonate 8-phosphate => 3-Deoxy-D-manno-octulosonate. 3-Deoxy-D-manno-octulosonate 8-phosphate + H2O <=> 3-Deoxy-D-manno-octulosonate + Orthophosphate (R03350, EC 3.1.3.45). Catalysed by 3-deoxy-D-manno-octulosonate 8-phosphate phosphatase (KDO 8-P phosphatase): kdsC (SPSPH_033270).
Step 4: 3-Deoxy-D-manno-octulosonate => CMP-3-deoxy-D-manno-octulosonate. CTP + 3-Deoxy-D-manno-octulosonate <=> Diphosphate + CMP-3-deoxy-D-manno-octulosonate (R03351, EC 2.7.7.38). Catalysed by 3-deoxy-manno-octulosonate cytidylyltransferase (CMP-KDO synthetase): kdsB (SPSPH_033300).

## dTDP-L-Rha biosynthesis, Glc-1P => dTDP-L-Rha (module M00793, complete in this genome)
Step 1: D-Glucose 1-phosphate => dTDP-glucose. dTTP + D-Glucose 1-phosphate <=> Diphosphate + dTDP-glucose (R02328, EC 2.7.7.24). Catalysed by glucose-1-phosphate thymidylyltransferase: rmlA (SPSPH_041160).
Step 2: dTDP-glucose => dTDP-4-oxo-6-deoxy-D-glucose. dTDP-glucose <=> dTDP-4-oxo-6-deoxy-D-glucose + H2O (R06513, EC 4.2.1.46). Catalysed by dTDP-glucose 4,6-dehydratase: rffG (SPSPH_041170).
Step 3: dTDP-4-oxo-6-deoxy-D-glucose <=> dTDP-4-dehydro-beta-L-rhamnose (R06514, EC 5.1.3.13). Catalysed by dTDP-4-dehydrorhamnose 3,5-epimerase: rmlC (SPSPH_041150).
Step 4: dTDP-4-dehydro-beta-L-rhamnose => dTDP-L-rhamnose. dTDP-L-rhamnose + NADP+ <=> dTDP-4-dehydro-beta-L-rhamnose + NADPH + H+ (R02777, EC 1.1.1.133). Catalysed by dTDP-4-dehydrorhamnose reductase: rmlD (SPSPH_041140).

## UDP-Glc biosynthesis, Glc => UDP-Glc (module M00549, complete in this genome)
Step 1: alpha-D-Glucose => alpha-D-Glucose 6-phosphate. ATP + alpha-D-Glucose <=> ADP + alpha-D-Glucose 6-phosphate (R01786, EC 2.7.1.1). Catalysed by hexokinase: SPSPH_028280.
Step 2: alpha-D-Glucose 6-phosphate => D-Glucose 1-phosphate. D-Glucose 1-phosphate <=> alpha-D-Glucose 6-phosphate (R00959, EC 5.4.2.2). Catalysed by phosphomannomutase / phosphoglucomutase: algC_2 (SPSPH_040790).
Step 3: D-Glucose 1-phosphate => UDP-glucose. UTP + D-Glucose 1-phosphate <=> Diphosphate + UDP-glucose (R00289, EC 2.7.7.9). Catalysed by UTP--glucose-1-phosphate uridylyltransferase: gtaB (SPSPH_032790).

## GDP-Man biosynthesis, Man => GDP-Man (module M01015, complete in this genome)
Step 1: D-Mannose => D-Mannose 6-phosphate. ATP + D-Mannose <=> ADP + D-Mannose 6-phosphate (R01326, EC 2.7.1.1). Catalysed by hexokinase: SPSPH_028280.
Step 2: D-Mannose 6-phosphate <=> D-Mannose 1-phosphate (R01818, EC 5.4.2.8). Catalysed by phosphomannomutase: algC_1 (SPSPH_032800); phosphomannomutase / phosphoglucomutase: algC_2.
Step 3: D-Mannose 1-phosphate => GDP-mannose. GTP + D-Mannose 1-phosphate <=> Diphosphate + GDP-mannose (R00885, EC 2.7.7.13). Catalysed by mannose-1-phosphate guanylyltransferase / mannose-6-phosphate isomerase: algA (SPSPH_032810).

## GDP-L-Fuc biosynthesis, GDP-Man => GDP-L-Fuc (module M01016, complete in this genome)
Step 1: GDP-mannose => GDP-4-dehydro-6-deoxy-D-mannose. GDP-mannose <=> GDP-4-dehydro-6-deoxy-D-mannose + H2O (R00888, EC 4.2.1.47). Catalysed by GDPmannose 4,6-dehydratase: gmd (SPSPH_032860).
Step 2: GDP-4-dehydro-6-deoxy-D-mannose => GDP-L-fucose. GDP-L-fucose + NADP+ <=> GDP-4-dehydro-6-deoxy-D-mannose + NADPH + H+ (R05692, EC 1.1.1.271). Catalysed by GDP-L-fucose synthase: fcl (SPSPH_032850).

## UDP-GlcA/GalA biosynthesis, UDP-Glc => UDP-GlcA => UDP-GalA (module M00999, complete in this genome)
Step 1: UDP-glucose => UDP-glucuronate. UDP-glucose + H2O + 2 NAD+ <=> UDP-glucuronate + 2 NADH + 2 H+ (R00286, EC 1.1.1.22). Catalysed by UDPglucose 6-dehydrogenase: ywqF (SPSPH_032840).
Step 2: UDP-glucuronate <=> UDP-D-galacturonate (R01385, EC 5.1.3.6). Catalysed by UDP-glucuronate 4-epimerase: wbgU (SPSPH_032830).

## UDP-GalNAcA biosynthesis, UDP-GlcNAc => UDP-GalNAcA (module M01036, partly present)
Step 1: UDP-N-acetyl-alpha-D-glucosamine => UDP-N-acetyl-2-amino-2-deoxy-D-glucuronate. UDP-N-acetyl-alpha-D-glucosamine + 2 NAD+ + H2O <=> UDP-N-acetyl-2-amino-2-deoxy-D-glucuronate + 2 NADH + 2 H+ (R00421, EC 1.1.1.136). Catalysed by UDP-N-acetyl-D-glucosamine/UDP-N-acetyl-D-galactosamine dehydrogenase: wbpA (SPSPH_007260).
Step 2: UDP-N-acetyl-2-amino-2-deoxy-D-glucuronate <=> UDP-N-acetyl-D-galactosaminuronic acid. Reaction R08706. No gene is listed for this step.
Step 3: From the substrate of step 1: UDP-N-acetyl-alpha-D-glucosamine <=> UDP-N-acetyl-D-galactosamine. Reaction R00418. No gene is listed for this step.
Step 4: UDP-N-acetyl-D-galactosamine => UDP-N-acetyl-D-galactosaminuronic acid. UDP-N-acetyl-D-galactosamine + 2 NAD+ + H2O <=> UDP-N-acetyl-D-galactosaminuronic acid + 2 NADH + 2 H+ (R06894, EC 1.1.1.-). Catalysed by UDP-N-acetyl-D-glucosamine/UDP-N-acetyl-D-galactosamine dehydrogenase: wbpA.

## Further reactions
* UDP-N-acetyl-alpha-D-glucosamine => UDP-2-acetamido-2,6-dideoxy-beta-L-arabino-hexos-4-ulose. UDP-N-acetyl-alpha-D-glucosamine <=> UDP-2-acetamido-2,6-dideoxy-beta-L-arabino-hexos-4-ulose + H2O (R09697, EC 4.2.1.115). Catalysed by UDP-N-acetylglucosamine 4,6-dehydratase: pseB (SPSPH_032530).
* Pseudaminic acid => CMP-pseudaminic acid. Pseudaminic acid + CTP <=> CMP-pseudaminic acid + Diphosphate (R09843, EC 2.7.7.81). Catalysed by pseudaminic acid cytidylyltransferase: neuA (SPSPH_032510).
* D-glycero-beta-D-manno-Heptose 7-phosphate => D-glycero-beta-D-manno-Heptose 1,7-bisphosphate. ATP + D-glycero-beta-D-manno-Heptose 7-phosphate <=> ADP + D-glycero-beta-D-manno-Heptose 1,7-bisphosphate (R05646, EC 2.7.1.167). Catalysed by D-glycero-beta-D-manno-heptose-7-phosphate kinase: hldE (SPSPH_033130).
* D-glycero-beta-D-manno-Heptose 1-phosphate => ADP-D-glycero-beta-D-manno-heptose. ATP + D-glycero-beta-D-manno-Heptose 1-phosphate <=> Diphosphate + ADP-D-glycero-beta-D-manno-heptose (R05644, EC 2.7.7.70). Catalysed by D-glycero-beta-D-manno-heptose 1-phosphate adenylyltransferase: SPSPH_033120.
* D-Fructose 6-phosphate <=> D-Mannose 6-phosphate. D-Mannose 6-phosphate <=> D-Fructose 6-phosphate (R00772, EC 5.3.1.8). Catalysed by mannose-1-phosphate guanylyltransferase / mannose-6-phosphate isomerase: algA.
* UDP-N-acetyl-alpha-D-glucosamine <=> UDP-N-acetyl-D-mannosamine (R00420, EC 5.1.3.14). Catalysed by UDP-N-acetylglucosamine 2-epimerase (non-hydrolysing): mnaA (SPSPH_033830).
* UDP-glucose <=> UDP-alpha-D-galactose (R00291, EC 5.1.3.2). Catalysed by UDP-glucose 4-epimerase: galE (SPSPH_013520), SPSPH_016020.
* D-Glucose 1-phosphate => ADP-glucose. ATP + D-Glucose 1-phosphate <=> Diphosphate + ADP-glucose (R00948, EC 2.7.7.27). Catalysed by glucose-1-phosphate adenylyltransferase: glgC_1 (SPSPH_000940), glgC_2 (SPSPH_001090), glgC_3 (SPSPH_001110), glgD (SPSPH_001120), glgC_4 (SPSPH_026370).
* alpha-D-Glucose 6-phosphate <=> D-Fructose 6-phosphate (R13199, EC 5.3.1.9). Catalysed by glucose-6-phosphate isomerase: pgi (SPSPH_032780).
* D-Fructose => D-Fructose 6-phosphate. ATP + D-Fructose <=> ADP + D-Fructose 6-phosphate (R00760, EC 2.7.1.1). Catalysed by hexokinase: SPSPH_028280.
* D-Glucosamine => D-Glucosamine 6-phosphate. ATP + D-Glucosamine <=> ADP + D-Glucosamine 6-phosphate (R01961, EC 2.7.1.1). Catalysed by hexokinase: SPSPH_028280.

## Modules complete in this genome
* CMP-KDO biosynthesis, ribulose-5P => CMP-KDO (M00063)
* UDP-Glc biosynthesis, Glc => UDP-Glc (M00549)
* dTDP-L-Rha biosynthesis, Glc-1P => dTDP-L-Rha (M00793)
* UDP-GlcNAc biosynthesis, prokaryotes, Fru-6P => UDP-GlcNAc (M00909)
* UDP-MurNAc biosynthesis, Fru-6P => UDP-MurNAc (M00995)
* GDP-L-Fuc biosynthesis, GDP-Man => GDP-L-Fuc (M01016)
* UDP-GlcA/GalA biosynthesis, UDP-Glc => UDP-GlcA => UDP-GalA (M00999)
* GDP-Man biosynthesis, Man => GDP-Man (M01015)
* GDP-Man biosynthesis, Fru-6P => GDP-Man (M01000)
